A KEGG organism pathway
Organism: Cyanobacterium aponinum (Prokaryotes > Bacteria > Cyanobacteriota > Cyanobacterium)
Derived from the reference map by orthology, which does not show that the pathway is active here.

[Reaction sequence 1]
1. CO2 + D-Ribulose 1,5-bisphosphate => 3-Phospho-D-glycerate. D-Ribulose 1,5-bisphosphate + CO2 + H2O <=> 2 3-Phospho-D-glycerate (R00024, EC 4.1.1.39). Catalysed by ribulose-bisphosphate carboxylase large chain: Cyan10605_0644; ribulose-bisphosphate carboxylase small chain: Cyan10605_0642.
2. 3-Phospho-D-glycerate <=> 3-Phospho-D-glyceroyl phosphate. ATP + 3-Phospho-D-glycerate <=> ADP + 3-Phospho-D-glyceroyl phosphate (R01512, EC 2.7.2.3). Catalysed by phosphoglycerate kinase: Cyan10605_1030.
3. 3-Phospho-D-glyceroyl phosphate <=> D-Glyceraldehyde 3-phosphate. D-Glyceraldehyde 3-phosphate + Orthophosphate + NAD+ <=> 3-Phospho-D-glyceroyl phosphate + NADH + H+ (R01061, EC 1.2.1.12, 1.2.1.59). Catalysed by glyceraldehyde 3-phosphate dehydrogenase (phosphorylating): Cyan10605_0089; glyceraldehyde-3-phosphate dehydrogenase (NAD(P)+) (phosphorylating): Cyan10605_3072. Alternatively: D-Glyceraldehyde 3-phosphate + Orthophosphate + NADP+ <=> 3-Phospho-D-glyceroyl phosphate + NADPH + H+ (R01063, EC 1.2.1.59). Catalysed by glyceraldehyde-3-phosphate dehydrogenase (NAD(P)+) (phosphorylating): Cyan10605_3072.
4. D-Glyceraldehyde 3-phosphate <=> Glycerone phosphate (R01015, EC 5.3.1.1). Catalysed by triosephosphate isomerase (TIM): Cyan10605_0111.
5. D-Glyceraldehyde 3-phosphate + Glycerone phosphate <=> D-Fructose 1,6-bisphosphate. D-Fructose 1,6-bisphosphate <=> Glycerone phosphate + D-Glyceraldehyde 3-phosphate (R01068, EC 4.1.2.13). Catalysed by fructose-bisphosphate aldolase, class II: Cyan10605_3023.
6. D-Fructose 1,6-bisphosphate => D-Fructose 6-phosphate. D-Fructose 1,6-bisphosphate + H2O <=> D-Fructose 6-phosphate + Orthophosphate (R00762, EC 3.1.3.11). Catalysed by fructose-1,6-bisphosphatase I: Cyan10605_2809; fructose-1,6-bisphosphatase II / sedoheptulose-1,7-bisphosphatase: Cyan10605_0713.
7. D-Fructose 6-phosphate + D-Glyceraldehyde 3-phosphate <=> D-Erythrose 4-phosphate + D-Xylulose 5-phosphate (R01067, EC 2.2.1.1). Catalysed by transketolase: Cyan10605_0242.
8. D-Erythrose 4-phosphate + Glycerone phosphate => Sedoheptulose 1,7-bisphosphate. Sedoheptulose 1,7-bisphosphate <=> Glycerone phosphate + D-Erythrose 4-phosphate (R01829, EC 4.1.2.13). Catalysed by fructose-bisphosphate aldolase, class II: Cyan10605_3023.
9. From the product of step 7: D-Erythrose 4-phosphate + D-Fructose 6-phosphate <=> Sedoheptulose 7-phosphate + D-Glyceraldehyde 3-phosphate. Sedoheptulose 7-phosphate + D-Glyceraldehyde 3-phosphate <=> D-Erythrose 4-phosphate + D-Fructose 6-phosphate (R08575, EC 2.2.1.2). Catalysed by transaldolase: Cyan10605_2478.
10. From the product of step 8: Sedoheptulose 1,7-bisphosphate => Sedoheptulose 7-phosphate. Sedoheptulose 1,7-bisphosphate + H2O <=> Sedoheptulose 7-phosphate + Orthophosphate (R01845, EC 3.1.3.11, 3.1.3.37). Catalysed by fructose-1,6-bisphosphatase II / sedoheptulose-1,7-bisphosphatase: Cyan10605_0713.
11. Sedoheptulose 7-phosphate + D-Glyceraldehyde 3-phosphate <=> D-Ribose 5-phosphate + D-Xylulose 5-phosphate (R01641, EC 2.2.1.1). Catalysed by transketolase: Cyan10605_0242.
12. D-Ribose 5-phosphate <=> D-Ribulose 5-phosphate (R01056, EC 5.3.1.6). Catalysed by ribose 5-phosphate isomerase A: Cyan10605_2861.
13. From the product of step 11: D-Xylulose 5-phosphate <=> D-Ribulose 5-phosphate. D-Ribulose 5-phosphate <=> D-Xylulose 5-phosphate (R01529, EC 5.1.3.1). Catalysed by ribulose-phosphate 3-epimerase: Cyan10605_2344.
14. D-Ribulose 5-phosphate => D-Ribulose 1,5-bisphosphate. ATP + D-Ribulose 5-phosphate <=> ADP + D-Ribulose 1,5-bisphosphate (R01523, EC 2.7.1.19). Catalysed by phosphoribulokinase: Cyan10605_1447.

[Reaction sequence 2]
1. beta-D-Glucose 6-phosphate => D-Glucono-1,5-lactone 6-phosphate. beta-D-Glucose 6-phosphate + NADP+ <=> D-Glucono-1,5-lactone 6-phosphate + NADPH + H+ (R02736, EC 1.1.1.363, 1.1.1.49). Catalysed by glucose-6-phosphate 1-dehydrogenase: Cyan10605_0796. Alternatively: beta-D-Glucose 6-phosphate + NAD+ <=> D-Glucono-1,5-lactone 6-phosphate + NADH + H+ (R10907, EC 1.1.1.363). Catalysed by glucose-6-phosphate 1-dehydrogenase: Cyan10605_0796.
2. D-Glucono-1,5-lactone 6-phosphate => 6-Phospho-D-gluconate. D-Glucono-1,5-lactone 6-phosphate + H2O <=> 6-Phospho-D-gluconate (R02035, EC 3.1.1.31). Catalysed by 6-phosphogluconolactonase: Cyan10605_0392.
3. 6-Phospho-D-gluconate => D-Ribulose 5-phosphate. 6-Phospho-D-gluconate + NADP+ <=> D-Ribulose 5-phosphate + CO2 + NADPH + H+ (R01528, EC 1.1.1.44). Catalysed by 6-phosphogluconate dehydrogenase: Cyan10605_0632. Alternatively: 6-Phospho-D-gluconate + NAD+ <=> D-Ribulose 5-phosphate + CO2 + NADH + H+ (R10221, EC 1.1.1.343). Catalysed by 6-phosphogluconate dehydrogenase: Cyan10605_0632.
4. D-Ribulose 5-phosphate <=> D-Xylulose 5-phosphate. Reaction R01529 (Cyan10605_2344), as in step 13 of reaction sequence 1.
5. From the product of step 3: D-Ribulose 5-phosphate <=> D-Ribose 5-phosphate. Reaction R01056 (Cyan10605_2861), as in step 12 of reaction sequence 1.
6. D-Ribose 5-phosphate + D-Xylulose 5-phosphate <=> Sedoheptulose 7-phosphate + D-Glyceraldehyde 3-phosphate. Reaction R01641 (Cyan10605_0242), as in step 11 of reaction sequence 1.
7. Sedoheptulose 7-phosphate + D-Glyceraldehyde 3-phosphate <=> D-Erythrose 4-phosphate + D-Fructose 6-phosphate. Reaction R08575 (Cyan10605_2478), as in step 9 of reaction sequence 1.
8. D-Erythrose 4-phosphate + D-Xylulose 5-phosphate <=> D-Fructose 6-phosphate + D-Glyceraldehyde 3-phosphate. Reaction R01067 (Cyan10605_0242), as in step 7 of reaction sequence 1.
9. D-Fructose 6-phosphate <=> alpha-D-Glucose 6-phosphate. alpha-D-Glucose 6-phosphate <=> D-Fructose 6-phosphate (R13199, EC 5.3.1.9). Catalysed by glucose-6-phosphate isomerase: Cyan10605_3007.
10. alpha-D-Glucose 6-phosphate <=> beta-D-Glucose 6-phosphate (R02739, EC 5.3.1.9). Catalysed by glucose-6-phosphate isomerase: Cyan10605_3007.

[Reaction sequence 3]
1. alpha-D-Glucose => alpha-D-Glucose 6-phosphate. ATP + alpha-D-Glucose <=> ADP + alpha-D-Glucose 6-phosphate (R01786, EC 2.7.1.2). Catalysed by glucokinase: Cyan10605_2845; glucokinase: Cyan10605_1585.
2. alpha-D-Glucose 6-phosphate <=> D-Fructose 6-phosphate. Reaction R13199 (Cyan10605_3007), as in step 9 of reaction sequence 2.
3. D-Fructose 6-phosphate => D-Fructose 1,6-bisphosphate. ATP + D-Fructose 6-phosphate <=> ADP + D-Fructose 1,6-bisphosphate (R00756, EC 2.7.1.11). Catalysed by ATP-dependent phosphofructokinase / diphosphate-dependent phosphofructokinase: Cyan10605_2678.
4. D-Fructose 1,6-bisphosphate <=> Glycerone phosphate + D-Glyceraldehyde 3-phosphate. Reaction R01068 (Cyan10605_3023), as in step 5 of reaction sequence 1.
5. Glycerone phosphate <=> D-Glyceraldehyde 3-phosphate. Reaction R01015 (Cyan10605_0111), as in step 4 of reaction sequence 1.
6. D-Glyceraldehyde 3-phosphate <=> 3-Phospho-D-glyceroyl phosphate. Reaction R01061 (Cyan10605_0089, Cyan10605_3072), as in step 3 of reaction sequence 1. Alternatively: Reaction R01063 (Cyan10605_3072), as in step 3 of reaction sequence 1.
7. 3-Phospho-D-glyceroyl phosphate <=> 3-Phospho-D-glycerate. Reaction R01512 (Cyan10605_1030), as in step 2 of reaction sequence 1.
8. 3-Phospho-D-glycerate <=> 2-Phospho-D-glycerate. 2-Phospho-D-glycerate <=> 3-Phospho-D-glycerate (R01518, EC 5.4.2.12). Catalysed by 2,3-bisphosphoglycerate-independent phosphoglycerate mutase: Cyan10605_0185.
9. 2-Phospho-D-glycerate <=> Phosphoenolpyruvate. 2-Phospho-D-glycerate <=> Phosphoenolpyruvate + H2O (R00658, EC 4.2.1.11). Catalysed by enolase 1/2/3: Cyan10605_1314.
10. Phosphoenolpyruvate => Pyruvate. ATP + Pyruvate <=> ADP + Phosphoenolpyruvate (R00200, EC 2.7.1.40). Catalysed by pyruvate kinase: Cyan10605_0169, Cyan10605_1526.

[Reaction sequence 4]
1. Glycine + Lipoylprotein <=> [Protein]-S8-aminomethyldihydrolipoyllysine + CO2 (R03425, EC 1.4.4.2). Catalysed by glycine cleavage system P protein (glycine dehydrogenase): Cyan10605_2305.
2. [Protein]-S8-aminomethyldihydrolipoyllysine + Tetrahydrofolate <=> Dihydrolipoylprotein + 5,10-Methylenetetrahydrofolate + Ammonia (R04125, EC 2.1.2.10). Catalysed by glycine cleavage system T protein (aminomethyltransferase): Cyan10605_0590.
3. Dihydrolipoylprotein => Lipoylprotein. Dihydrolipoylprotein + NAD+ <=> Lipoylprotein + NADH + H+ (R03815, EC 1.8.1.4). Catalysed by dihydrolipoyl dehydrogenase: Cyan10605_1726.
4. From the substrate of step 2: Glycine + Tetrahydrofolate => Ammonia + 5,10-Methylenetetrahydrofolate. Glycine + Tetrahydrofolate + NAD+ <=> 5,10-Methylenetetrahydrofolate + Ammonia + CO2 + NADH + H+ (R01221, EC 1.4.1.27). Catalysed by glycine cleavage system P protein (glycine dehydrogenase): Cyan10605_2305; dihydrolipoyl dehydrogenase: Cyan10605_1726; glycine cleavage system T protein (aminomethyltransferase): Cyan10605_0590; glycine cleavage system H protein: Cyan10605_3478.

[Reaction sequence 5]
1. Oxaloacetate + Acetyl-CoA <=> Citrate. Citrate + CoA <=> Acetyl-CoA + H2O + Oxaloacetate (R00351, EC 2.3.3.1, 2.3.3.5). Catalysed by citrate synthase: Cyan10605_0126.
2. Citrate => Isocitrate. Citrate <=> cis-Aconitate + H2O (R01325, EC 4.2.1.3). Catalysed by aconitate hydratase 2 / 2-methylisocitrate dehydratase: Cyan10605_1642. Then: Isocitrate <=> cis-Aconitate + H2O (R01900, EC 4.2.1.3). Catalysed by aconitate hydratase 2 / 2-methylisocitrate dehydratase: Cyan10605_1642. Alternatively: Citrate <=> Isocitrate (R01324, EC 4.2.1.3). Catalysed by aconitate hydratase 2 / 2-methylisocitrate dehydratase: Cyan10605_1642.
3. Isocitrate => 2-Oxoglutarate. Isocitrate + NADP+ <=> Oxalosuccinate + NADPH + H+ (R01899, EC 1.1.1.42). Catalysed by isocitrate dehydrogenase: Cyan10605_1881. Then: Oxalosuccinate <=> 2-Oxoglutarate + CO2 (R00268, EC 1.1.1.42). Catalysed by isocitrate dehydrogenase: Cyan10605_1881. Alternatively: Isocitrate + NADP+ <=> 2-Oxoglutarate + CO2 + NADPH + H+ (R00267, EC 1.1.1.42). Catalysed by isocitrate dehydrogenase: Cyan10605_1881.

[Reaction sequence 6]
1. L-Serine => O-Acetyl-L-serine. L-Serine + Acetyl-CoA <=> O-Acetyl-L-serine + CoA (R00586, EC 2.3.1.30). Catalysed by serine O-acetyltransferase: Cyan10605_0166, Cyan10605_3069.
2. O-Acetyl-L-serine + Hydrogen sulfide => L-Cysteine. O-Acetyl-L-serine + Hydrogen sulfide <=> L-Cysteine + Acetate (R00897, EC 2.5.1.47). Catalysed by cysteine synthase: Cyan10605_1534, Cyan10605_2919.

[Reaction sequence 7 (genes listed for only part of it)]
1. Acetyl-CoA + Oxaloacetate <=> Citrate. Reaction R00351 (Cyan10605_0126), as in step 1 of reaction sequence 5.
2. Citrate => Isocitrate. Reaction R01325 (Cyan10605_1642), as in step 2 of reaction sequence 5. Then: Reaction R01900 (Cyan10605_1642), as in step 2 of reaction sequence 5. Alternatively: Reaction R01324 (Cyan10605_1642), as in step 2 of reaction sequence 5.
3. Isocitrate => 2-Oxoglutarate. Reaction R01899 (Cyan10605_1881), as in step 3 of reaction sequence 5. Then: Reaction R00268 (Cyan10605_1881), as in step 3 of reaction sequence 5. Alternatively: Reaction R00267 (Cyan10605_1881), as in step 3 of reaction sequence 5.
4. 2-Oxoglutarate + Enzyme N6-(lipoyl)lysine => [Dihydrolipoyllysine-residue succinyltransferase] S-succinyldihydrolipoyllysine. Reaction R00621 then R03316 or R01700. No gene is listed for this step.
5. [Dihydrolipoyllysine-residue succinyltransferase] S-succinyldihydrolipoyllysine => Succinyl-CoA + Enzyme N6-(dihydrolipoyl)lysine. Reaction R02570. No gene is listed for this step.
6. Enzyme N6-(dihydrolipoyl)lysine => Enzyme N6-(lipoyl)lysine. Enzyme N6-(dihydrolipoyl)lysine + NAD+ <=> Enzyme N6-(lipoyl)lysine + NADH + H+ (R07618, EC 1.8.1.4). Catalysed by dihydrolipoyl dehydrogenase: Cyan10605_1726.
7. Succinyl-CoA <=> Succinate. ATP + Succinate + CoA <=> ADP + Orthophosphate + Succinyl-CoA (R00405, EC 6.2.1.5). Catalysed by succinyl-CoA synthetase alpha subunit: Cyan10605_0749; succinyl-CoA synthetase beta subunit: Cyan10605_1126.
8. Succinate <=> Fumarate. Quinone + Succinate <=> Hydroquinone + Fumarate (R02164, EC 1.3.5.1). Catalysed by succinate dehydrogenase flavoprotein subunit: Cyan10605_2763; succinate dehydrogenase iron-sulfur subunit: Cyan10605_0761; succinate dehydrogenase cytochrome b subunit: Cyan10605_0341.
9. Fumarate <=> (S)-Malate. (S)-Malate <=> Fumarate + H2O (R01082, EC 4.2.1.2). Catalysed by fumarate hydratase, class II: Cyan10605_1183.
10. (S)-Malate => Oxaloacetate. Reaction R00342 or R00361. No gene is listed for this step.

[Further reactions]
Acetyl-CoA => Malonyl-CoA. ATP + Acetyl-CoA + HCO3- <=> ADP + Orthophosphate + Malonyl-CoA (R00742, EC 6.4.1.2). Catalysed by acetyl-CoA carboxylase, biotin carboxylase subunit: Cyan10605_2502; acetyl-CoA carboxylase carboxyl transferase subunit alpha: Cyan10605_0454; acetyl-CoA carboxylase carboxyl transferase subunit beta: Cyan10605_1842; acetyl-CoA carboxylase biotin carboxyl carrier protein: Cyan10605_2579.
Pyruvate => Phosphoenolpyruvate. ATP + Pyruvate + H2O <=> AMP + Phosphoenolpyruvate + Orthophosphate (R00199, EC 2.7.9.2). Catalysed by pyruvate, water dikinase: Cyan10605_2439, Cyan10605_3245.
Phosphoenolpyruvate => Oxaloacetate. Orthophosphate + Oxaloacetate <=> H2O + Phosphoenolpyruvate + CO2 (R00345, EC 4.1.1.31). Catalysed by phosphoenolpyruvate carboxylase: Cyan10605_2593.
D-Ribulose 1,5-bisphosphate => 2-Phosphoglycolate + 3-Phospho-D-glycerate. D-Ribulose 1,5-bisphosphate + Oxygen <=> 3-Phospho-D-glycerate + 2-Phosphoglycolate (R03140, EC 4.1.1.39). Catalysed by ribulose-bisphosphate carboxylase large chain: Cyan10605_0644; ribulose-bisphosphate carboxylase small chain: Cyan10605_0642.
Glycine => L-Serine. 5,10-Methylenetetrahydrofolate + Glycine + H2O <=> Tetrahydrofolate + L-Serine (R00945, EC 2.1.2.1). Catalysed by glycine hydroxymethyltransferase: Cyan10605_3185.
D-Glycerate => 3-Phospho-D-glycerate. ATP + D-Glycerate <=> ADP + 3-Phospho-D-glycerate (R01514, EC 2.7.1.31). Catalysed by D-glycerate 3-kinase: Cyan10605_0699.
(S)-Malate <=> Pyruvate. (S)-Malate + NAD+ <=> Pyruvate + CO2 + NADH + H+ (R00214, EC 1.1.1.38). Catalysed by malate dehydrogenase (oxaloacetate-decarboxylating): Cyan10605_2566.
Coenzyme M 7-mercaptoheptanoylthreonine-phosphate heterodisulfide => Coenzyme B + Coenzyme M. Coenzyme B + Coenzyme M + 2 Oxidized ferredoxin <=> Coenzyme M 7-mercaptoheptanoylthreonine-phosphate heterodisulfide + 2 Reduced ferredoxin + 2 H+ (R11931, EC 1.8.7.3). Catalysed by heterodisulfide reductase subunit B2: Cyan10605_2788; heterodisulfide reductase subunit C2: Cyan10605_2789.
Coenzyme M 7-mercaptoheptanoylthreonine-phosphate heterodisulfide => Coenzyme B + Coenzyme M. Coenzyme B + Coenzyme M + 2 Coenzyme F420 + 2 Reduced ferredoxin + 2 H+ <=> Coenzyme M 7-mercaptoheptanoylthreonine-phosphate heterodisulfide + 2 Reduced coenzyme F420 + 2 Oxidized ferredoxin (R11928, EC 1.8.98.4). Catalysed by heterodisulfide reductase subunit B2: Cyan10605_2788; heterodisulfide reductase subunit C2: Cyan10605_2789.
Coenzyme M 7-mercaptoheptanoylthreonine-phosphate heterodisulfide => Coenzyme B + Coenzyme M. Coenzyme B + Coenzyme M + 2 Reduced ferredoxin + 2 H+ <=> Coenzyme M 7-mercaptoheptanoylthreonine-phosphate heterodisulfide + 2 Oxidized ferredoxin + 2 Hydrogen (R11943, EC 1.8.98.5). Catalysed by heterodisulfide reductase subunit B2: Cyan10605_2788; heterodisulfide reductase subunit C2: Cyan10605_2789.
Coenzyme M 7-mercaptoheptanoylthreonine-phosphate heterodisulfide => Coenzyme B + Coenzyme M. Coenzyme B + Coenzyme M + 2 Reduced ferredoxin + 2 CO2 + 2 H+ <=> Coenzyme M 7-mercaptoheptanoylthreonine-phosphate heterodisulfide + 2 Oxidized ferredoxin + 2 Formate (R11944, EC 1.8.98.6). Catalysed by heterodisulfide reductase subunit B2: Cyan10605_2788; heterodisulfide reductase subunit C2: Cyan10605_2789.
Acetate <=> Acetyl phosphate. ATP + Acetate <=> ADP + Acetyl phosphate (R00315, EC 2.7.2.1). Catalysed by acetate kinase: Cyan10605_1703.
Acetate => Acetyl-CoA. ATP + Acetate + CoA <=> AMP + Diphosphate + Acetyl-CoA (R00235, EC 6.2.1.1). Catalysed by acetyl-CoA synthetase: Cyan10605_1601.
10-Formyltetrahydrofolate => 5,10-Methenyltetrahydrofolate. 5,10-Methenyltetrahydrofolate + H2O <=> 10-Formyltetrahydrofolate + H+ (R01655, EC 3.5.4.9). Catalysed by methylenetetrahydrofolate dehydrogenase (NADP+) / methenyltetrahydrofolate cyclohydrolase: Cyan10605_1232.
5,10-Methenyltetrahydrofolate => 5,10-Methylenetetrahydrofolate. 5,10-Methylenetetrahydrofolate + NADP+ <=> 5,10-Methenyltetrahydrofolate + NADPH (R01220, EC 1.5.1.5). Catalysed by methylenetetrahydrofolate dehydrogenase (NADP+) / methenyltetrahydrofolate cyclohydrolase: Cyan10605_1232.
5,10-Methylenetetrahydrofolate => 5-Methyltetrahydrofolate. 5-Methyltetrahydrofolate + NAD+ <=> 5,10-Methylenetetrahydrofolate + NADH + H+ (R07168, EC 1.5.1.54). Catalysed by methylenetetrahydrofolate reductase (NADH): Cyan10605_0138.
2-Dehydro-3-deoxy-6-phospho-D-gluconate <=> D-Glyceraldehyde 3-phosphate + Pyruvate (R05605, EC 4.1.2.14). Catalysed by 2-dehydro-3-deoxyphosphogluconate aldolase / (4S)-4-hydroxy-2-oxoglutarate aldolase: Cyan10605_0563.
3-Phospho-D-glycerate => 3-Phosphonooxypyruvate. 3-Phospho-D-glycerate + NAD+ <=> 3-Phosphonooxypyruvate + NADH + H+ (R01513, EC 1.1.1.95). Catalysed by D-3-phosphoglycerate dehydrogenase / 2-oxoglutarate reductase: Cyan10605_1617.
D-Ribose 5-phosphate <=> 5-Phospho-alpha-D-ribose 1-diphosphate. ATP + D-Ribose 5-phosphate <=> AMP + 5-Phospho-alpha-D-ribose 1-diphosphate (R01049, EC 2.7.6.1). Catalysed by ribose-phosphate pyrophosphokinase: Cyan10605_0018, Cyan10605_2276.
(Z)-But-2-ene-1,2,3-tricarboxylate <=> (2S,3R)-3-Hydroxybutane-1,2,3-tricarboxylate. (2S,3R)-3-Hydroxybutane-1,2,3-tricarboxylate <=> (Z)-But-2-ene-1,2,3-tricarboxylate + H2O (R04425, EC 4.2.1.99). Catalysed by aconitate hydratase 2 / 2-methylisocitrate dehydratase: Cyan10605_1642.
Pyruvate => Acetyl-CoA. Pyruvate + CoA + NAD+ <=> Acetyl-CoA + CO2 + NADH + H+ (R00209, EC 1.2.1.104). Catalysed by pyruvate dehydrogenase E1 component subunit alpha: Cyan10605_1421; pyruvate dehydrogenase E1 component subunit beta: Cyan10605_2734; dihydrolipoyl dehydrogenase: Cyan10605_1726; pyruvate dehydrogenase E2 component (dihydrolipoyllysine-residue acetyltransferase): Cyan10605_3401.
2-Oxoglutarate => Succinyl-CoA. 2-Oxoglutarate + CoA + NAD+ <=> Succinyl-CoA + CO2 + NADH + H+ (R08549, EC 1.2.1.105). Catalysed by dihydrolipoyl dehydrogenase: Cyan10605_1726.
alpha-D-Glucose 6-phosphate <=> beta-D-Fructose 6-phosphate (R02740, EC 5.3.1.9). Catalysed by glucose-6-phosphate isomerase: Cyan10605_3007.
Formaldehyde => Formate. S-(Hydroxymethyl)glutathione + NAD+ <=> S-Formylglutathione + NADH + H+ (R06983, EC 1.1.1.284). Catalysed by S-(hydroxymethyl)glutathione dehydrogenase / alcohol dehydrogenase: Cyan10605_2115.

Name of this pathway: Carbon metabolism - Cyanobacterium aponinum
KEGG pathway can01200
Class: Pathway map

[Modules complete in this genome]
Cysteine biosynthesis, serine => cysteine (M00021)
Citrate cycle, first carbon oxidation, oxaloacetate => 2-oxoglutarate (M00010)
Glycolysis, core module involving three-carbon compounds (M00002)
Pentose phosphate pathway (Pentose phosphate cycle) (M00004)
PRPP biosynthesis, ribose-5P => PRPP (M00005)
Pentose phosphate pathway, oxidative phase, glucose-6P => ribulose-5P (M00006)
Glycolysis (Embden-Meyerhof pathway), glucose => pyruvate (M00001)
Pentose phosphate pathway, non-oxidative phase, fructose-6P => ribose-5P (M00007)
Glycine cleavage system (M00621)
Pyruvate oxidation, pyruvate => acetyl-CoA (M00307)
Reductive pentose phosphate cycle (Calvin cycle) (M00165)
